553199.9 (emmamglass/PATHGENN): phytyl diphosphate biosynthesis
Organism: Cutibacterium acnes SK137
3 reactions and 1 gene.
The model file names no subsystems; reactions are grouped by the subsystem or pathway that their identifiers have in BiGG, VMH, KEGG or MetaCyc, so a group may be only a fragment of its pathway.
Identifiers like ctm:Cabther_A0150 are KEGG genes, often of other species, which seem to stand in for this genome's matching genes.

1. RXN-7658 (rxn24354_c), EC 1.3.1.-
   NADPH + H+ + Geranylgeranyl diphosphate <-> Dihydrogeranylgeranyl diphosphate + NADP  (cytosol)
   Genes: ctm:Cabther_A0150

2. RXN-7659 (rxn24355_c), EC 1.3.1.-
   NADPH + H+ + Dihydrogeranylgeranyl diphosphate <-> NADP + Tetrahydrogeranylgeranyl diphosphate  (cytosol)
   Genes: ctm:Cabther_A0150

3. RXN-7660 (rxn24356_c), EC 1.3.1.-
   Tetrahydrogeranylgeranyl diphosphate + NADPH + H+ <-> Phytyl diphosphate + NADP  (cytosol)
   Genes: ctm:Cabther_A0150